Clostridioides difficile 630_GCF_000009205.2.seed (wupeng1998/PEAR): Valine, leucine and isoleucine biosynthesis
Organism: Clostridioides difficile 630
11 reactions and 8 genes.
The model file names no subsystems; reactions are grouped by the subsystem or pathway that their identifiers have in BiGG, VMH, KEGG or MetaCyc, so a group may be only a fragment of its pathway.

1. acetyl-CoA:3-methyl-2-oxobutanoate C-acetyltransferase (thioester-hydrolysing, carboxymethyl-forming) (rxn00902_c0), EC 2.3.3.13, 4.1.3.12
   H2O + Acetyl-CoA + 3-Methyl-2-oxobutanoate → CoA + H+ + 2-Isopropylmalate  (cytosol)
   Genes: WP_021361884.1 or WP_003437098.1

2. 2-Isopropylmalate hydro-lyase (rxn02789_c0), EC 4.2.1.33
   2-Isopropylmalate ⇌ H2O + 2-Isopropylmaleate  (cytosol)
   Genes: (leuD and WP_009895941.1) or WP_009895941.1 or leuD

3. 3-Isopropylmalate hydro-lyase (rxn02811_c0), EC 4.2.1.33
   3-Isopropylmalate ⇌ H2O + 2-Isopropylmaleate  (cytosol)
   Genes: (leuD and WP_009895941.1) or WP_009895941.1 or leuD

4. (R)-2,3-Dihydroxy-3-methylpentanoate:NADP+ oxidoreductase (isomerizing) (rxn03435_c0), EC 1.1.1.86
   NADP + 2,3-Dihydroxy-3-methylvalerate ⇌ NADPH + H+ + (R)-3-Hydroxy-3-methyl-2-oxopentanoate  (cytosol)
   Genes: WP_224213958.1

5. 3-Isopropylmalate:NAD+ oxidoreductase (rxn03062_c0), EC 1.1.1.85
   NAD + 3-Isopropylmalate ⇌ NADH + H+ + 2-isopropyl-3-oxosuccinate  (cytosol)
   Genes: WP_011861060.1

6. 2-Oxo-4-methyl-3-carboxypentanoate decarboxylation (rxn01208_c0)
   H+ + 2-isopropyl-3-oxosuccinate → CO2 + 4MOP  (cytosol)

7. (R)-2,3-Dihydroxy-3-methylpentanoate hydro-lyase (rxn03437_c0), EC 4.2.1.9
   2,3-Dihydroxy-3-methylvalerate → H2O + 3MOP  (cytosol)
   Genes: WP_011861428.1

8. (2R,3S)-3-methylmalate:NAD+ oxidoreductase (rxn00735_c0), EC 1.1.1.85
   NADH + CO2 + 2-Oxobutyrate ⇌ NAD + D-erythro-3-Methylmalate  (cytosol)
   Genes: WP_011861060.1

9. (R)-2,3-Dihydroxy-3-methylbutanoate:NADP+ oxidoreductase (isomerizing) (rxn03068_c0), EC 1.1.1.86
   NADP + 2,3-Dihydroxy-isovalerate ⇌ NADPH + H+ + 2-Oxo-3-hydroxyisovalerate  (cytosol)
   Genes: WP_224213958.1

10. pyruvate:2-oxobutanoate acetaldehydetransferase (decarboxylating) (rxn08043_c0), EC 2.2.1.6
   Pyruvate + H+ + 2-Oxobutyrate → CO2 + 2-Aceto-2-hydroxybutanoate  (cytosol)
   Genes: WP_021361855.1

11. (S)-2-Aceto-2-hydroxybutanoate:NADP+ oxidoreductase (isomerizing) (rxn03436_c0), EC 1.1.1.86, 5.4.99.3
   2-Aceto-2-hydroxybutanoate → (R)-3-Hydroxy-3-methyl-2-oxopentanoate  (cytosol)

Genes: WP_021361884.1, WP_003437098.1, WP_224213958.1, leuD, WP_009895941.1, WP_011861060.1, WP_011861428.1, WP_021361855.1